Sulfur cycle - Shewanella baltica OS223
KEGG pathway sbp01320
Organism: Shewanella baltica OS223 (Prokaryotes > Bacteria > other Gammaproteobacteria > Shewanella)
Derived from the reference map by orthology, which does not show that the pathway is active here.
Class: Pathway map

Assimilatory sulfate reduction, sulfate => H2S (module M00176, complete in this genome):
Step 1: Sulfate => Adenylyl sulfate. ATP + Sulfate <=> Diphosphate + Adenylyl sulfate (R00529, EC 2.7.7.4). Catalysed by sulfate adenylyltransferase subunit 1: Sbal223_0955; sulfate adenylyltransferase subunit 2: Sbal223_0954.
Step 2: Adenylyl sulfate => 3'-Phosphoadenylyl sulfate. ATP + Adenylyl sulfate <=> ADP + 3'-Phosphoadenylyl sulfate (R00509, EC 2.7.1.25). Catalysed by adenylylsulfate kinase: Sbal223_0957.
Step 3: 3'-Phosphoadenylyl sulfate => Sulfite. Thioredoxin + 3'-Phosphoadenylyl sulfate <=> Thioredoxin disulfide + Sulfite + Adenosine 3',5'-bisphosphate (R02021, EC 1.8.4.8). Catalysed by phosphoadenosine phosphosulfate reductase: Sbal223_0946.
Step 4: Sulfite => Hydrogen sulfide. Hydrogen sulfide + 3 NADP+ + 3 H2O <=> Sulfite + 3 NADPH + 3 H+ (R00858, EC 1.8.1.2). Catalysed by sulfite reductase (NADPH) flavoprotein alpha-component: Sbal223_0944; sulfite reductase (NADPH) hemoprotein beta-component: Sbal223_0945.

Further reactions:
* Thiosulfate => Tetrathionate. 2 Thiosulfate + 2 Ferricytochrome c <=> Tetrathionate + 2 Ferrocytochrome c (R00029, EC 1.8.2.2). Catalysed by thiosulfate dehydrogenase: Sbal223_0573.
* Hydrogen sulfide => L-Cysteine. O-Acetyl-L-serine + Hydrogen sulfide <=> L-Cysteine + Acetate (R00897, EC 2.5.1.47). Catalysed by cysteine synthase: Sbal223_1699, Sbal223_2267.
* Links Tetrathionate and Thiosulfate. Tetrathionate + 2 e- <=> 2 Thiosulfate (R10150). Catalysed by tetrathionate reductase subunit A: Sbal223_3679; tetrathionate reductase subunit B: Sbal223_3677; tetrathionate reductase subunit C: Sbal223_3678.

Modules complete in this genome:
* Cysteine biosynthesis, serine => cysteine (M00021)
* Assimilatory sulfate reduction, sulfate => H2S (M00176)
